One subsystem of BiGGr 562_63863, a genome-scale metabolic model of Escherichia coli (genome 562.63863): 145 reactions and 134 genes.
The model file names no subsystems; reactions are grouped by the subsystem or pathway that their identifiers have in BiGG, VMH, KEGG or MetaCyc, so a group may be only a fragment of its pathway.

- D-ribulose 5-phosphate(2-) => (2S)-2-hydroxy-3-oxobutyl phosphate(2-) + formate + hydron in the cytosol. 3,4-Dihydroxy-2-butanone-4-phosphate synthase (EC 4.1.99.12), encoded by AMNPINJH_00774.
- 5-amino-6-(5-phospho-D-ribosylamino)uracil(2-) + hydron + NADPH(4-) => 5-amino-6-(5-phosphoribitylamino)uracil(2-) + NADP(3-) in the cytosol. 5-amino-6-(5-phosphoribosylamino)uracil reductase (EC 1.1.1.193), encoded by AMNPINJH_03565.
- 5-amino-6-(5-phosphoribitylamino)uracil(2-) + H2O => 5-amino-6-(D-ribitylamino)uracil + phosphate in the cytosol. pyrimidine phosphatase (EC 3.1.3.-, 3.1.3.104), encoded by AMNPINJH_03056 or AMNPINJH_04561.
- glutathione disulfide(2-) + hydron + NADPH(4-) <=> 2 glutathionate(1-) + NADP(3-) in the cytosol. glutathione oxidoreductase (EC 1.8.1.7), encoded by AMNPINJH_00294.
- formaldehyde + glutathionate(1-) <=> S-(hydroxymethyl)glutathione(1-) in the cytosol. formaldehyde glutathione ligase (spontaneous) (EC 4.4.1.22), spontaneous (no gene).
- S-(hydroxymethyl)glutathione(1-) + NAD(1-) <=> S-formylglutathionate(1-) + hydron + NADH(2-) in the cytosol. formaldehyde dehydrogenase (EC 1.1.1, 1.1.1.284), encoded by AMNPINJH_03618.
- S-formylglutathionate(1-) + H2O => formate + glutathionate(1-) + hydron in the cytosol. S-Formylglutathione hydralase (EC 3.1.2.12), encoded by AMNPINJH_01662 or AMNPINJH_03619.
- coproporphyrinogen III(4-) + 2 hydron + dioxygen => 2 CO2 + 2 H2O + protoporphyrinogen(2-) in the cytosol. coproporphyrinogen oxidase (O2 required) (EC 1.3.3.3), encoded by AMNPINJH_01382.
- 1.5 dioxygen + protoporphyrinogen(2-) => 3 H2O + protoporphyrinate in the cytosol. protoporphyrinogen oxidase (aerobic) (EC 1.3.3.4), encoded by AMNPINJH_04525.
- iron(2+) + protoporphyrinate => 2 hydron + ferroheme b(2-) in the cytosol. Ferrochelatase (EC 4.99.1.1), encoded by AMNPINJH_03503 or AMNPINJH_01387 or AMNPINJH_02877.
- 4 hydron + uroporphyrinogen III(8-) => 4 CO2 + coproporphyrinogen III(4-) in the cytosol. uroporphyrinogen decarboxylase (uroporphyrinogen III) (EC 4.1.1.37), encoded by AMNPINJH_04375.
- 2 (S)-S-adenosyl-L-methionine + coproporphyrinogen III(4-) => 2 CO2 + 2 5'-deoxyadenosine + 2 L-methionine + protoporphyrinogen(2-) in the cytosol. Oxygen Independent coproporphyrinogen-III oxidase (EC 1.3.98.3, 1.3.99.22), encoded by AMNPINJH_04508.
- 5'-deoxyadenosine + H2O => 5-deoxy-D-ribose + adenine in the cytosol. 5'-deoxyadenosine nuclosidase, encoded by AMNPINJH_03793.
- 3 fumarate(2-) + protoporphyrinogen(2-) => protoporphyrinate + 3 succinate(2-) in the cytosol. protoporphyrinogen oxidase (anaerobic) (EC 1.3.3.4), encoded by AMNPINJH_04525.
- 4-amino-2-methyl-5-diphosphonatooxymethylpyrimidine(3-) + 4-methyl-5-(2-phosphonatooxyethyl)thiazole(2-) + hydron => diphosphate(3-) + thiamine(1+) monophosphate(2-) in the cytosol. thiamine-phosphate diphosphorylase (EC 2.5.1.3), encoded by AMNPINJH_04379.
- ATP(4-) + hydron + L-serine <=> diphosphate(3-) + L-seryl-AMP in the cytosol. (L-seryl)adenylate synthase, encoded by AMNPINJH_03396.
- 3 2,3-dihydroxybenzoyl 5'-adenylate(1-) + 3 L-seryl-AMP => 6 adenosine 5'-monophosphate(2-) + enterobactin + 9 hydron in the cytosol. enterochelin synthase, encoded by AMNPINJH_03400.
- N-[(R)-4-phosphonatopantothenoyl]-L-cysteinate(3-) + hydron => CO2 + D-pantetheine 4'-phosphate(2-) in the cytosol. phosphopantothenoylcysteine decarboxylase (EC 4.1.1.36), encoded by AMNPINJH_00148.
- ATP(4-) + hydron + D-pantetheine 4'-phosphate(2-) => 3'-dephospho-CoA(2-) + diphosphate(3-) in the cytosol. pantetheine-phosphate adenylyltransferase (EC 2.7.7.3), encoded by AMNPINJH_00153.
- ATP(4-) + 3'-dephospho-CoA(2-) => ADP(3-) + coenzyme A(4-) + hydron in the cytosol. dephospho-CoA kinase (EC 2.7.1.24), encoded by AMNPINJH_03851.
- ADP(3-) + hydron + thiamine(1+) diphosphate(3-) => adenosine thiamine triphosphate(2-) + phosphate in the cytosol. ThDP adenylyl transferase (EC 2.7.7), no gene assigned.
- ATP(4-) + coenzyme A(4-) + 2-succinatobenzoate => adenosine 5'-monophosphate(2-) + diphosphate(3-) + 4-(2-carboxyphenyl)-4-oxobutanoyl-CoA(5-) in the cytosol. o-succinylbenzoate-CoA ligase (EC 6.2.1.26), encoded by AMNPINJH_01550.
- hydron + 4-(2-carboxyphenyl)-4-oxobutanoyl-CoA(5-) => 1,4-dihydroxy-2-naphthoyl-CoA(4-) + H2O in the cytosol. 1,4-dihydroxy-2-napthoyl-CoA synthase, encoded by AMNPINJH_01548.
- 1,4-dihydroxy-2-naphthoyl-CoA(4-) + H2O => coenzyme A(4-) + 1,4-dihydroxy-2-naphthoate + hydron in the cytosol. 1,4-dihydroxy-2-napthoyl-CoA thioesterase, encoded by AMNPINJH_02195.
- 1,4-dihydroxy-2-naphthoate + hydron + all-trans-octaprenyl diphosphate(3-) => 2-demethylmenaquinol-8 + CO2 + diphosphate(3-) in the cytosol. 1,4-dihydroxy-2-naphthoate octaprenyltransferase (EC 2.5.1.74), encoded by AMNPINJH_04442.
- 2-demethylmenaquinol-8 + (S)-S-adenosyl-L-methionine => S-adenosyl-L-homocysteine zwitterion + hydron + menaquinol-8 in the cytosol. S-adenosylmethione:2-demthylmenaquinole methyltransferase (menaquinone 8) (EC 2.1.1.163), encoded by AMNPINJH_04540.
- ATP(4-) + hydron + NMN(-) => NAD(1-) + diphosphate(3-) in the cytosol. nicotinamide-nucleotide adenylyltransferase (EC 2.7.7.1, 2.7.7.18), encoded by AMNPINJH_03969 or AMNPINJH_03341.
- ATP(4-) + NAD(1-) => ADP(3-) + hydron + NADP(3-) in the cytosol. NAD kinase (EC 2.7.1.23), encoded by AMNPINJH_01209.
- 2,3-dihydroxy-2,3-dihydrobenzoate + NAD(1-) <=> 2,3-dihydroxybenzoate + hydron + NADH(2-) in the cytosol. 2,3-dihydro-2,3-dihydroxybenzoate dehydrogenase (EC 1.3.1.28), encoded by AMNPINJH_03386.
- 2,3-dihydroxybenzoate + ATP(4-) + hydron => 2,3-dihydroxybenzoyl 5'-adenylate(1-) + diphosphate(3-) in the cytosol. 2,3-dihydroxybenzoate adenylate synthase (EC 2.7.7.58), encoded by AMNPINJH_03388.
- glyceraldehyde 3-phosphate(2-) + hydron + pyruvate => CO2 + 1-deoxy-D-xylulose 5-phosphate(2-) in the cytosol. 1-deoxy-D-xylulose 5-phosphate synthase (EC 2.2.1.7), encoded by AMNPINJH_03559.
- 1-deoxy-D-xylulose 5-phosphate(2-) + hydron + NADPH(4-) => 2-C-methyl-D-erythritol 4-phosphate(2-) + NADP(3-) in the cytosol. 1-deoxy-D-xylulose reductoisomerase (EC 1.1.1.267), encoded by AMNPINJH_03779.
- 2-C-methyl-D-erythritol 4-phosphate(2-) + CTP(4-) + hydron => 4-CDP-2-C-methyl-D-erythritol(2-) + diphosphate(3-) in the cytosol. 2-C-methyl-D-erythritol 4-phosphate cytidylyltransferase (EC 2.7.7.60), encoded by AMNPINJH_01111.
- 4-CDP-2-C-methyl-D-erythritol(2-) + ATP(4-) => 4-CDP-2-C-methyl-D-erythritol 2-phosphate(4-) + ADP(3-) + hydron in the cytosol. 4-(cytidine 5'-diphospho)-2-C-methyl-D-erythritol kinase (EC 2.7.1.148), encoded by AMNPINJH_02703.
- 4-CDP-2-C-methyl-D-erythritol 2-phosphate(4-) => 2-C-methyl-D-erythritol 2,4-cyclic diphosphate(2-) + cytidine 5'-monophosphate(2-) in the cytosol. 2-C-methyl-D-erythritol 2,4-cyclodiphosphate synthase (EC 4.6.1.12), encoded by AMNPINJH_01113.
- 2 hydron + 5-O-phosphonato-alpha-D-ribofuranosyl diphosphate(5-) + quinolinate(2-) => CO2 + nicotinate D-ribonucleotide(2-) + diphosphate(3-) in the cytosol. nicotinate-nucleotide diphosphorylase (carboxylating) (EC 2.4.2.19), encoded by AMNPINJH_03846.
- 5,6-dimethylbenzimidazole + nicotinate D-ribonucleotide(2-) => alpha-ribazole 5'-phosphate(2-) + hydron + nicotinate in the cytosol. Nicotinate-nucleotide dimethylbenzimidazole phosphoribosyltransferase (EC 2.4.2.21), encoded by AMNPINJH_01812.
- alpha-ribazole 5'-phosphate(2-) + H2O => phosphate + alpha-ribazole in the cytosol. alpha-ribazole 5-phosphate phosphatase (EC 3.1.3.73), encoded by AMNPINJH_03342.
- adenosylcobinamide guanosyl diphosphate(1-) + alpha-ribazole => cobamamide + guanosine 5'-monophosphate(2-) + hydron in the cytosol. Adenosylcobalamin 5'-phosphate synthase (EC 2.7.8.26), encoded by AMNPINJH_01810.
- ATP(4-) + cob(I)alamin(1-) + hydron <=> cobamamide + triphosphate(4-) in the cytosol. cob(I)alamin adenosyltransferase (EC 2.5.1.17), encoded by AMNPINJH_02596.
- ATP(4-) + cobinamide + hydron <=> adenosylcobinamide + triphosphate(4-) in the cytosol. Cobinamide adenyltransferase (EC 2.5.1.17), encoded by AMNPINJH_02596.
- adenosylcobinamide + ATP(4-) => adenosylcobinamide phosphate(1-) + ADP(3-) + hydron in the cytosol. Adenosyl cobinamide kinase (EC 2.7.1.156), encoded by AMNPINJH_01809.
- adenosylcobinamide phosphate(1-) + GTP(4-) + hydron => adenosylcobinamide guanosyl diphosphate(1-) + diphosphate(3-) in the cytosol. Adenosyl cobinamide phosphate guanyltransferase (EC 2.7.7.62), encoded by AMNPINJH_01809.
- 4-hydroxy-3-octaprenylbenzoate + hydron => 2-octaprenylphenol + CO2 in the cytosol. Octaprenyl-hydroxybenzoate decarboxylase (EC 4.1.1.98), encoded by AMNPINJH_01497.
- 2-octaprenylphenol + 2 ATP(4-) + 3 H2O + NAD(1-) => 3-(all-trans-octaprenyl)benzene-1,2-diol + 2 ADP(3-) + 3 hydron + NADH(2-) + 2 phosphate in the cytosol. 2-Octaprenylphenol hydroxylase (anaerobic), no gene assigned.
- 3-(all-trans-octaprenyl)benzene-1,2-diol + (S)-S-adenosyl-L-methionine => 2-methoxy-6-(all-trans-octaprenyl)phenol + S-adenosyl-L-homocysteine zwitterion + hydron in the cytosol. 2-octaprenyl-6-hydroxyphenol methylase (EC 2.1.1.222), encoded by AMNPINJH_01581.
- 2-methoxy-6-(all-trans-octaprenyl)phenol + hydron + NADPH(4-) + dioxygen => 6-methoxy-2-octaprenylhydroquinone + H2O + NADP(3-) in the cytosol. 2-octaprenyl-6-methoxyphenol hydroxylase (NADPH), encoded by AMNPINJH_00929.
- 6-methoxy-2-octaprenylhydroquinone + (S)-S-adenosyl-L-methionine => 5-methoxy-2-methyl-3-octaprenylhydroquinone + S-adenosyl-L-homocysteine zwitterion + hydron in the cytosol. 2-Octaprenyl-6-methoxy-benzoquinol methylase (EC 2.1.1.201), encoded by AMNPINJH_04540.
- 5-methoxy-2-methyl-3-octaprenylhydroquinone + 2 ATP(4-) + 3 H2O + NAD(1-) => 3-demethylubiquinol-8 + 2 ADP(3-) + 3 hydron + NADH(2-) + 2 phosphate in the cytosol. 2-Octaprenyl-3-methyl-6-methoxy-1,4-benzoquinol hydroxylase (anaerobic), no gene assigned.
- 3-demethylubiquinol-8 + (S)-S-adenosyl-L-methionine => S-adenosyl-L-homocysteine zwitterion + hydron + ubiquinol-8 in the cytosol. 3-Dimethylubiquinonol 3-methyltransferase (EC 2.1.1.64), encoded by AMNPINJH_01581.
- (2E)-4-hydroxy-3-methylbut-2-enyl diphosphate(3-) + hydron + NADH(2-) => prenyl diphosphate(3-) + H2O + NAD(1-) in the cytosol. 1-hydroxy-2-methyl-2-(E)-butenyl 4-diphosphate reductase (dmpp) (EC 1.17.1.2), encoded by AMNPINJH_03926.
- prenyl diphosphate(3-) + isopentenyl diphosphate(3-) => geranyl diphosphate(3-) + diphosphate(3-) in the cytosol. dimethylallyltranstransferase (EC 2.5.1.1), encoded by AMNPINJH_03557.
- geranyl diphosphate(3-) + isopentenyl diphosphate(3-) => 2-trans,6-trans-farnesyl diphosphate(3-) + diphosphate(3-) in the cytosol. geranyltranstransferase (EC 2.5.1.10), encoded by AMNPINJH_03557.
- 2-trans,6-trans-farnesyl diphosphate(3-) + 8 isopentenyl diphosphate(3-) => 8 diphosphate(3-) + ditrans,polycis-undecaprenyl diphosphate(3-) in the cytosol. Undecaprenyl diphosphate synthase (EC 2.5.1, 2.5.1.31, 2.5.1.), encoded by AMNPINJH_03778.
- 2-trans,6-trans-farnesyl diphosphate(3-) + 5 isopentenyl diphosphate(3-) => all-trans-octaprenyl diphosphate(3-) + 5 diphosphate(3-) in the cytosol. Octaprenyl pyrophosphate synthase (EC 2.5.1.90), encoded by AMNPINJH_00615.
- 4-hydroxybenzoate + all-trans-octaprenyl diphosphate(3-) => 4-hydroxy-3-octaprenylbenzoate + diphosphate(3-) in the cytosol. Hydroxybenzoate octaprenyltransferase (EC 2.5.1.39), encoded by AMNPINJH_04322.
- isopentenyl diphosphate(3-) <=> prenyl diphosphate(3-) in the cytosol. isopentenyl-diphosphate D-isomerase (EC 5.3.3.2), encoded by AMNPINJH_00947.
- H2O + NAD(1-) => ADP-D-ribose(2-) + hydron + nicotinamide in the cytosol. NAD nucleosidase (EC 3.2.2.5, 3.2.2.6, 3.5.1.-), no gene assigned.
- (2E)-4-hydroxy-3-methylbut-2-enyl diphosphate(3-) + hydron + NADH(2-) => H2O + isopentenyl diphosphate(3-) + NAD(1-) in the cytosol. 1-hydroxy-2-methyl-2-(E)-butenyl 4-diphosphate reductase (ipdp) (EC 1.17.1.2), encoded by AMNPINJH_03926.
- 1-deoxy-D-xylulose 5-phosphate(2-) + NAD(1-) + 4-(phosphonatooxy)-L-threonine(2-) => CO2 + 2 H2O + hydron + NADH(2-) + pyridoxine 5'-phosphate(2-) + phosphate in the cytosol. Pyridoxine 5'-phosphate synthase, encoded by AMNPINJH_01256 and AMNPINJH_03902.
- 2,5-diamino-6-(1-D-ribosylamino)pyrimidin-4(3H)-one 5'-phosphate(2-) + H2O + hydron => 5-amino-6-(5-phospho-D-ribosylamino)uracil(2-) + ammonium in the cytosol. diaminohydroxyphosphoribosylaminopryrimidine deaminase (25drapp) (EC 3.5.4.26), encoded by AMNPINJH_03565.
- L-aspartate(1-) + hydron => beta-alanine + CO2 in the cytosol. aspartate 1-decarboxylase (EC 4.1.1.11, 4.1.1.15), encoded by AMNPINJH_03821.
- beta-alanine + ATP(4-) + (R)-pantoate => adenosine 5'-monophosphate(2-) + hydron + (R)-pantothenate + diphosphate(3-) in the cytosol. pantothenate synthase (EC 6.3.2.1), encoded by AMNPINJH_03819.
- biotinate sulfoxide(1-) + hydron + NADPH(4-) => biotinate + H2O + NADP(3-) in the cytosol. Biotin sulfoxide reductase (EC 1.-.-.-), encoded by AMNPINJH_00240.
- H2O + NADP(3-) => NAD(1-) + phosphate in the cytosol. NADP phosphatase (EC 3.1.3.-, 3.1.3.1, 3.1.3.2), no gene assigned.
- D-erythrose 4-phosphate(2-) + H2O + NAD(1-) <=> 4-O-phosphonato-D-erythronate(3-) + 2 hydron + NADH(2-) in the cytosol. Erythrose 4-phosphate dehydrogenase (EC 1.2.1.72), encoded by AMNPINJH_00907 or AMNPINJH_02095 or AMNPINJH_02494 or AMNPINJH_00908.
- 4-O-phosphonato-D-erythronate(3-) + NAD(1-) <=> hydron + NADH(2-) + (R)-3-hydroxy-2-oxo-4-(phosphonatoooxy)butanoate in the cytosol. Erythronate 4-phosphate (4per) dehydrogenase (EC 1.1.1.290), encoded by AMNPINJH_01488.
- biotinate sulfoxide(1-) + hydron + NADH(2-) => biotinate + H2O + NAD(1-) in the cytosol. Biotin sulfoxide reductase, encoded by AMNPINJH_00240.
- NAD(1-) + pyridoxine 5'-phosphate(2-) => hydron + NADH(2-) + pyridoxal 5'-phosphate(2-) in the cytosol. pyridoxine 5'-phosphate oxidase (anaerboic, no gene assigned.
- hydron + NADPH(4-) + riboflavin => NADP(3-) + 1,5-dihydroriboflavin in the cytosol. flavin reductase (EC 1.5.1.30, 1.5.1.41), encoded by AMNPINJH_04531 or (AMNPINJH_01091 and AMNPINJH_01092).
- dihydrofolate(2-) + hydron + NADPH(4-) <=> NADP(3-) + (6S)-5,6,7,8-tetrahydrofolate(2-) in the cytosol. dihydrofolate reductase (EC 1.5.1.3), encoded by AMNPINJH_02280 or AMNPINJH_03906.
- 2-dehydropantoate + hydron + NADPH(4-) => NADP(3-) + (R)-pantoate in the cytosol. 2-dehydropantoate 2-reductase (EC 1.1.1.169), encoded by AMNPINJH_03553 or AMNPINJH_04599.
- hydron + NADH(2-) + riboflavin => NAD(1-) + 1,5-dihydroriboflavin in the cytosol. flavin reductase (NAD) (EC 1.5.1.36, 1.5.1.41), encoded by AMNPINJH_04531.
- 3 hydron + 2 NADPH(4-) + 7-cyano-7-deazaguanine => 2 NADP(3-) + 7-ammoniomethyl-7-deazaguanine in the cytosol. 7-cyano-7-deazaguanine reductase (EC 1.7.1.13), encoded by AMNPINJH_04182.
- 5,6,7,8-tetrahydropterin-6-carboxylate + hydron => 7-carboxylato-7-deazaguanine + ammonium in the cytosol. 7-deaza-7-carboxyguanine synthase (EC 4.3.99.3), no gene assigned.
- ATP(4-) + 7-carboxylato-7-deazaguanine + ammonium => ADP(3-) + H2O + hydron + phosphate + 7-cyano-7-deazaguanine in the cytosol. 7-cyano-7-carbaguanine synthase (EC 6.3.4.20), encoded by AMNPINJH_03534.
- 7,8-dihydromonapterin + hydron + NADPH(4-) => NADP(3-) + tetrahydromonapterin in the cytosol. Dihydromonapterin reductase, encoded by AMNPINJH_02280.
- 2-oxoglutarate(2-) + hydron + isochorismate(2-) => (1R,2S,5S,6S)-2-(3-carboxylatopropanoyl)-5-[(1-carboxylatovinyl)oxy]-6-hydroxycyclohex-3-ene-1-carboxylate + CO2 in the cytosol. 2-succinyl-5-enolpyruvyl-6-hydroxy-3-cyclohexene-1-carboxylate synthase (EC 2.2.1.9), encoded by AMNPINJH_01546.
- (1R,2S,5S,6S)-2-(3-carboxylatopropanoyl)-5-[(1-carboxylatovinyl)oxy]-6-hydroxycyclohex-3-ene-1-carboxylate => (1R,6R)-2-(3-carboxylatopropanoyl)-6-hydroxycyclohexa-2,4-diene-1-carboxylate + pyruvate in the cytosol. 2-succinyl-6-hydroxy-2,4-cyclohexadiene 1-carboxylate synthase (EC 4.2.99.20), encoded by AMNPINJH_01547.
- (1R,6R)-2-(3-carboxylatopropanoyl)-6-hydroxycyclohexa-2,4-diene-1-carboxylate => H2O + 2-succinatobenzoate in the cytosol. O-succinylbenzoate-CoA synthase (EC 4.2.1.113), encoded by AMNPINJH_01549.
- 5-methoxy-2-methyl-3-octaprenylhydroquinone + hydron + NADPH(4-) + dioxygen => 3-demethylubiquinol-8 + H2O + NADP(3-) in the cytosol. 2-Octaprenyl-3-methyl-6-methoxy-1,4-benzoquinol hydroxylase (NADPHl), encoded by AMNPINJH_03317.
- 2-octaprenylphenol + hydron + NADPH(4-) + dioxygen => 3-(all-trans-octaprenyl)benzene-1,2-diol + H2O + NADP(3-) in the cytosol. 2-Octaprenylphenol hydroxylase (NADPH), encoded by AMNPINJH_00930.
- L-alanine + pyridoxal 5'-phosphate(2-) => pyridoxamine 5'-phosphate(1-) + pyruvate in the cytosol. alanine transaminase, encoded by AMNPINJH_03029 or AMNPINJH_01269.
- H2O + dioxygen + pyridoxamine 5'-phosphate(1-) => hydrogen peroxide + ammonium + pyridoxal 5'-phosphate(2-) in the cytosol. pyridoxamine 5'-phosphate oxidase (EC 1.4.3.5), encoded by AMNPINJH_02246.
- D-alanine + pyridoxal 5'-phosphate(2-) => pyridoxamine 5'-phosphate(1-) + pyruvate in the cytosol. D-alanine transaminase, encoded by AMNPINJH_01269 or AMNPINJH_03029.
- H2O + pyridoxamine 5'-phosphate(1-) => phosphate + pyridoxaminium(1+) in the cytosol. hypothetical enyme (EC 3.1.3.74), no gene assigned.
- H2O + pyridoxal 5'-phosphate(2-) => phosphate + pyridoxal in the cytosol. Pyridoxal 5-phosphate phosphatase (EC 3.1.3.74), encoded by AMNPINJH_03532 or AMNPINJH_04547 or AMNPINJH_03211 or AMNPINJH_03307.
- L-glutamate(1-) + (R)-3-hydroxy-2-oxo-4-(phosphonatoooxy)butanoate <=> 2-oxoglutarate(2-) + 4-(phosphonatooxy)-L-threonine(2-) in the cytosol. O-Phospho-4-hydroxy-L-threonine:2-oxoglutarate aminotransferase (EC 2.6.1.52), encoded by AMNPINJH_02990.
- ATP(4-) + (R)-pantothenate => (R)-4'-phosphonatopantothenate(3-) + ADP(3-) + hydron in the cytosol. pantothenate kinase (EC 2.7.1.33), encoded by AMNPINJH_04399.
- H2O + pyridoxine 5'-phosphate(2-) => phosphate + pyridoxine in the cytosol. Pyridoxine 5-phosphate phosphatase (EC 3.1.3.74), encoded by AMNPINJH_03211.
- ATP(4-) + pyridoxine => ADP(3-) + hydron + pyridoxine 5'-phosphate(2-) in the cytosol. pyridoxine kinase (EC 2.7.1.35), encoded by AMNPINJH_01400.
- dioxygen + pyridoxine 5'-phosphate(2-) => hydrogen peroxide + pyridoxal 5'-phosphate(2-) in the cytosol. pyridoxine 5'-phosphate oxidase (EC 1.4.3.5), encoded by AMNPINJH_02246.
- H2O + nicotinamide => nicotinate + ammonium in the cytosol. nicotinamidase (EC 3.5.1.19), encoded by AMNPINJH_02106.
- ATP(4-) + H2O + nicotinate + 5-O-phosphonato-alpha-D-ribofuranosyl diphosphate(5-) => ADP(3-) + nicotinate D-ribonucleotide(2-) + phosphate + diphosphate(3-) in the cytosol. nicotinic acid mononucleotide pyrophosphorylase (EC 6.3.4.21), encoded by AMNPINJH_02965.
- ATP(4-) + L-cysteine zwitterion + 1-deoxy-D-xylulose 5-phosphate(2-) + L-tyrosine => p-hydroxybenzyl alcohol + 4-methyl-5-(2-phosphonatooxyethyl)thiazole(2-) + L-alanine + adenosine 5'-monophosphate(2-) + CO2 + H2O + hydron + diphosphate(3-) in the cytosol. thiazole phosphate synthesis, encoded by AMNPINJH_00709 and AMNPINJH_00710.
- ATP(4-) + 3'-dephospho-CoA(2-) => 2'-(5-triphosphoribosyl)-3'-dephospho-CoA(6-) + adenine in the cytosol. triphosphoribosyl-dephospho-CoA synthase (EC 2.4.2.52), encoded by AMNPINJH_03368.
- ATP(4-) + thiamine(1+) monophosphate(2-) => ADP(3-) + thiamine(1+) diphosphate(3-) in the cytosol. thiamine-phosphate kinase (EC 2.7.4.16), encoded by AMNPINJH_03562.
- H2O + thiamine(1+) diphosphate(3-) => hydron + phosphate + thiamine(1+) monophosphate(2-) in the cytosol. thiamin pyrophosphatase (EC 3.6.1, 3.6.1.-, 3.6.1.15), encoded by AMNPINJH_02755.
- 2 6,7-dimethyl-8-(1-D-ribityl)lumazine => 5-amino-6-(D-ribitylamino)uracil + riboflavin in the cytosol. riboflavin synthase (EC 2.5.1.9), encoded by AMNPINJH_02219.
- 4-amino-5-hydroxymethyl-2-methylpyrimidine + ATP(4-) => 4-amino-2-methyl-5-phosphonatooxymethylpyrimidine(2-) + ADP(3-) + hydron in the cytosol. hydroxymethylpyrimidine kinase (ATP) (EC 2.7.1.49), encoded by AMNPINJH_01710 or AMNPINJH_01400.
- 4-amino-2-methyl-5-phosphonatooxymethylpyrimidine(2-) + ATP(4-) => 4-amino-2-methyl-5-diphosphonatooxymethylpyrimidine(3-) + ADP(3-) in the cytosol. phosphomethylpyrimidine kinase (EC 2.7.4.7), encoded by AMNPINJH_01710.
- 4-amino-2-methyl-5-diphosphonatooxymethylpyrimidine(3-) + H2O => 4-amino-2-methyl-5-phosphonatooxymethylpyrimidine(2-) + hydron + phosphate in the cytosol. 2-Methyl-4-amino-5-hydroxymethylpyrimidine diphosphatase, encoded by AMNPINJH_03532 or AMNPINJH_02755.
- chorismate(2-) <=> isochorismate(2-) in the cytosol. isochorismate synthase (EC 5.4.4.2), encoded by AMNPINJH_01545.
- H2O + isochorismate(2-) => 2,3-dihydroxy-2,3-dihydrobenzoate + pyruvate in the cytosol. isochorismatase (EC 3.3.2.1), encoded by AMNPINJH_03387.
- (S)-4-amino-5-oxopentanoic acid <=> 5-aminolevulinic acid in the cytosol. glutamate-1-semialdehyde aminotransferase (EC 5.4.3.8), encoded by AMNPINJH_03798.
- 2 5-aminolevulinic acid => 2 H2O + hydron + porphobilinogen(1-) in the cytosol. porphobilinogen synthase (EC 4.2.1.24), encoded by AMNPINJH_03609.
- H2O + 4 porphobilinogen(1-) => preuroporphyrinogen(8-) + 4 ammonium in the cytosol. hydroxymethylbilane synthase (EC 2.5.1.61, 4.3.1.8), encoded by AMNPINJH_04568.
- preuroporphyrinogen(8-) => H2O + uroporphyrinogen III(8-) in the cytosol. uroporphyrinogen-III synthase (EC 4.2.1.75), encoded by AMNPINJH_04569.
- 2 (S)-S-adenosyl-L-methionine + uroporphyrinogen III(8-) => 2 S-adenosyl-L-homocysteine zwitterion + precorrin-2(7-) + hydron in the cytosol. uroporphyrinogen methyltransferase (EC 2.1.1.107), encoded by AMNPINJH_00425.
- chorismate(2-) + L-glutamine => 4-amino-4-deoxychorismate(1-) + L-glutamate(1-) in the cytosol. 4-amino-4-deoxychorismate synthase (EC 2.6.1.85), encoded by AMNPINJH_02062 and AMNPINJH_00435.
- 4-amino-4-deoxychorismate(1-) => 4-aminobenzoate + hydron + pyruvate in the cytosol. 4-aminobenzoate synthase (EC 4.1.3.38), encoded by AMNPINJH_02794 or AMNPINJH_04323.
- 4-aminobenzoate + (2-amino-4-hydroxy-7,8-dihydropteridin-6-yl)methyl diphosphate(3-) => 7,8-dihydropteroate + diphosphate(3-) in the cytosol. dihydropteroate synthase (EC 2.5.1.15), encoded by AMNPINJH_00625.
- ATP(4-) + 7,8-dihydropteroate + L-glutamate(1-) => ADP(3-) + dihydrofolate(2-) + hydron + phosphate in the cytosol. dihydrofolate synthase (EC 6.3.2.12, 6.3.2.17), encoded by AMNPINJH_01493.
- N-(4-aminobenzoyl)-L-glutamate + H2O <=> 4-aminobenzoate + L-glutamate(1-) in the cytosol. p-aminobenzoyl-glutamate hydrolase, encoded by AMNPINJH_02521 and AMNPINJH_02520.
- ATP(4-) + L-cysteine zwitterion + L-glutamate(1-) => ADP(3-) + L-gamma-glutamyl-L-cysteinate(1-) + hydron + phosphate in the cytosol. gamma-glutamylcysteine synthetase (EC 6.3.2.2), encoded by AMNPINJH_01173.
- ATP(4-) + L-gamma-glutamyl-L-cysteinate(1-) + glycine => ADP(3-) + glutathionate(1-) + hydron + phosphate in the cytosol. glutathione synthetase (EC 6.3.2.3), encoded by AMNPINJH_00888.
- H2O + NMN(-) => ammonium + nicotinate D-ribonucleotide(2-) in the cytosol. nicotinamide-nucleotide amidase (EC 3.5.1.42), encoded by AMNPINJH_01160.
- ATP(4-) + deamido-NAD(2-) + ammonium => adenosine 5'-monophosphate(2-) + hydron + NAD(1-) + diphosphate(3-) in the cytosol. NAD synthase (nh3) (EC 6.3.1.5, 6.3.5.1), encoded by AMNPINJH_02135.
- ATP(4-) + 1-deoxy-D-xylulose => ADP(3-) + 1-deoxy-D-xylulose 5-phosphate(2-) + hydron in the cytosol. 1-Deoxy-D-xylulose kinase (EC 2.7.1), encoded by AMNPINJH_00225.
- 3-methyl-2-oxobutanoate + H2O + (6R)-5,10-methylenetetrahydrofolate(2-) => 2-dehydropantoate + (6S)-5,6,7,8-tetrahydrofolate(2-) in the cytosol. 3-methyl-2-oxobutanoate hydroxymethyltransferase (EC 2.1.2.11), encoded by AMNPINJH_03818.
- ATP(4-) + thiamine(1+) => ADP(3-) + hydron + thiamine(1+) monophosphate(2-) in the cytosol. thiamine kinase (EC 2.7.1.89), encoded by AMNPINJH_02784.
- chorismate(2-) => 4-hydroxybenzoate + pyruvate in the cytosol. Chorismate pyruvate lyase (EC 4.1.3.40), encoded by AMNPINJH_04323 or AMNPINJH_02794.
- L-aspartate(1-) + ubiquinone-8 => hydron + iminoaspartate + ubiquinol-8 in the cytosol. L-aspartate oxidase, encoded by AMNPINJH_01246.
- glycerone phosphate(2-) + iminoaspartate => 2 H2O + phosphate + quinolinate(2-) in the cytosol. quinolinate synthase (EC 2.5.1.72), encoded by AMNPINJH_03227.
- L-aspartate(1-) + fumarate(2-) => hydron + iminoaspartate + succinate(2-) in the cytosol. L-aspartate oxidase (EC 1.5.99), encoded by AMNPINJH_01246.
- L-aspartate(1-) + menaquinone-8 => hydron + iminoaspartate + menaquinol-8 in the cytosol. L-aspartate oxidase, encoded by AMNPINJH_01246.
- L-aspartate(1-) + dioxygen => hydrogen peroxide + hydron + iminoaspartate in the cytosol. L-aspartate oxidase (EC 1.4.3.16), encoded by AMNPINJH_01246.
- N-(2,3-dihydroxybenzoyl)-L-serinate + H2O => 2,3-dihydroxybenzoate + L-serine in the cytosol. 2,3-dihydroxybenzoylserine hydrolase, no gene assigned.
- H2O + NMN(-) => hydron + nicotinamide + D-ribofuranose 5-phosphate(2-) in the cytosol. NMN nucleosidase (EC 3.2.2.14), no gene assigned.
- (8S)-8-amino-7-oxononanoic acid zwitterion + (S)-S-adenosyl-L-methionine <=> S-adenosyl-4-methylthio-2-oxobutanoate + (7R,8S)-7,8-diammoniononanoate in the cytosol. adenosylmethionine-8-amino-7-oxononanoate transaminase (EC 2.6.1.62), encoded by AMNPINJH_03131.
- ATP(4-) + CO2 + (7R,8S)-7,8-diammoniononanoate => ADP(3-) + (4R,5S)-dethiobiotin(1-) + 3 hydron + phosphate in the cytosol. dethiobiotin synthase (EC 6.3.3.3), encoded by AMNPINJH_03127.
- glutathionate(1-) + H2O => L-cysteinylglycine zwitterion + L-glutamate(1-) in the periplasm. glutathione hydralase (periplasmic) (EC 3.4.19, 3.4.19.13), encoded by AMNPINJH_00347.
- (S)-S-adenosyl-L-methionine + malonyl-CoA(5-) => S-adenosyl-L-homocysteine zwitterion + malonyl-CoA methyl ester(4-) in the cytosol. Malonyl-CoA methyltransferase, encoded by AMNPINJH_03128.
- (S)-S-adenosyl-L-methionine + NADPH(4-) + L-tyrosine => p-cresol + 5'-deoxyadenosine + dehydroglycinate + hydron + L-methionine + NADP(3-) in the cytosol. tyrosine lyase (EC 4.1.99.19), encoded by AMNPINJH_04382.
- (S)-S-adenosyl-L-methionine + prephenate(2-) => S-adenosyl-S-carboxymethyl-L-homocysteine dizwitterion + H2O + keto-phenylpyruvate in the cytosol. carboxy-S-adenosyl-L-methionine synthase, encoded by AMNPINJH_02000.
- 4-hydroxy-L-threonine + ATP(4-) => ADP(3-) + hydron + 4-(phosphonatooxy)-L-threonine(2-) in the cytosol. 4-Hydroxy-L-threonine kinase (EC 2.7.1), encoded by AMNPINJH_03955.
- GTP(4-) + 3 H2O => 2,5-diamino-6-(1-D-ribosylamino)pyrimidin-4(3H)-one 5'-phosphate(2-) + formate + 2 hydron + diphosphate(3-) in the cytosol. GTP cyclohydrolase II (25drapp) (EC 3.5.4.25), encoded by AMNPINJH_02585.
- ATP(4-) + GTP(4-) => adenosine 5'-monophosphate(2-) + guanosine 3'-diphosphate 5'-triphosphate(7-) + hydron in the cytosol. GTP diphosphokinase (EC 2.7.6.5), encoded by AMNPINJH_01071.
- guanosine 3'-diphosphate 5'-triphosphate(7-) + H2O => GTP(4-) + diphosphate(3-) in the cytosol. guanosine 3'-diphosphate 5'-triphosphate 3'-diphosphatase (EC 3.1.7.2), encoded by AMNPINJH_00136.
- GTP(4-) + H2O => 7,8-dihydroneopterin 3'-triphosphate(4-) + formate + hydron in the cytosol. GTP cyclohydrolase I (EC 3.5.4.16), encoded by AMNPINJH_01663.
- 7,8-dihydroneopterin 3'-triphosphate(4-) + H2O => 7,8-dihydroneopterin 3'-phosphate(2-) + hydron + diphosphate(3-) in the cytosol. Dihydroneopterin triphosphate pyrophosphatase (EC 3.6.1.67), encoded by AMNPINJH_02005 or AMNPINJH_03855.
- 7,8-dihydroneopterin 3'-triphosphate(4-) <=> 7,8-dihydromonapterin 3-triphosphate(4-) in the cytosol. dihydroneopterin triphosphate 2'-epimerase (EC 5.1.99.), encoded by AMNPINJH_01505.
- 7,8-dihydroneopterin 3'-triphosphate(4-) + H2O => acetaldehyde + 5,6,7,8-tetrahydropterin-6-carboxylate + hydron + triphosphate(4-) in the cytosol. 6-carboxy-5,6,7,8-tetrahydropterin synthase (EC 4.1.2.50), encoded by AMNPINJH_01090.
- H2O + guanosine 3',5'-bis(diphosphate)(6-) => GDP(3-) + diphosphate(3-) in the cytosol. guanosine-3',5'-bis(diphosphate) 3'-diphosphatase (EC 3.1.7.2), encoded by AMNPINJH_00136.
- ATP(4-) + GDP(3-) => adenosine 5'-monophosphate(2-) + hydron + guanosine 3',5'-bis(diphosphate)(6-) in the cytosol. GDP diphosphokinase (EC 2.7.6.5), encoded by AMNPINJH_01071 or AMNPINJH_00136.

Subsystem: Cofactor and Prosthetic Group Biosynthesis